One subsystem of ModelinRefCondition_mgdg184_6_9_12_15_c (bgoli/cbmpy-dev), a genome-scale metabolic model of an organism or community that the file does not name: 10 reactions.
The model file names no subsystems; reactions are grouped by the subsystem or pathway that their identifiers have in BiGG, VMH, KEGG or MetaCyc, so a group may be only a fragment of its pathway.

- ATP + L-Homoserine → ADP + H+ + O-Phospho-L-homoserine in the cytosol. homoserine kinase (EC 2.7.1.39), no gene assigned.
- H2O + O-Phospho-L-homoserine → Phosphate + L-Threonine in the cytosol. threonine synthase (EC 4.2.3.1), no gene assigned.
- H2O + N-Succinyl-LL-2,6-diaminoheptanedioate → LL-2,6-Diaminoheptanedioate + Succinate in the cytosol. succinyl-diaminopimelate desuccinylase (EC 3.5.1.18), no gene assigned.
- LL-2,6-Diaminoheptanedioate ⇌ meso-2,6-Diaminoheptanedioate in the cytosol. diaminopimelate epimerase (EC 5.1.1.7), no gene assigned.
- H+ + meso-2,6-Diaminoheptanedioate → CO2 + L-Lysine in the cytosol. diaminopimelate decarboxylase (EC 4.1.1.20), no gene assigned.
- H+ + L-Lysine → CO2 + 1,5-Diaminopentane in the cytosol. lysine decarboxylase (EC 4.1.1.18), no gene assigned.
- 2-Oxoglutarate + N-Succinyl-LL-2,6-diaminoheptanedioate ⇌ L-Glutamate + N-Succinyl-2-L-amino-6-oxoheptanedioate in the cytosol. succinyldiaminopimelate transaminase (EC 2.6.1.17), no gene assigned.
- Pyruvate + L-Aspartate 4-semialdehyde → H+ + 2 H2O + 2,3-Dihydrodipicolinate in the cytosol. dihydrodipicolinate synthase, no gene assigned.
- H+ + NADPH + 2,3-Dihydrodipicolinate → NADP+ + 2,3,4,5-Tetrahydrodipicolinate in the cytosol. dihydrodipicolinate reductase (NADPH) (EC 1.3.1.26), no gene assigned.
- H2O + 2,3,4,5-Tetrahydrodipicolinate + Succinyl-CoA → CoA + N-Succinyl-2-L-amino-6-oxoheptanedioate in the cytosol. tetrahydrodipicolinate succinylase (EC 2.3.1.117), no gene assigned.

Subsystem: Threonine and Lysine Metabolism